A KEGG organism pathway
Organism: Micromonospora sp. SH-82 (Prokaryotes > Bacteria > Actinomycetota > Micromonospora)
Projected from a reference pathway through KEGG orthologs, so not all of it need apply to this organism.
Only part of this genome's gene assignments is listed here.

Reactions:
* 4-Hydroxy-2-oxopentanoate => Acetaldehyde. Acetaldehyde + Pyruvate <=> 4-Hydroxy-2-oxopentanoate (R00750, EC 4.1.3.39). Catalysed by 4-hydroxy 2-oxovalerate aldolase: dmpG (WHN02_21900).
* Phenylacetyl-CoA => 2-(1,2-Epoxy-1,2-dihydrophenyl)acetyl-CoA. Phenylacetyl-CoA + Oxygen + NADPH + H+ <=> 2-(1,2-Epoxy-1,2-dihydrophenyl)acetyl-CoA + H2O + NADP+ (R09838, EC 1.14.13.149). Catalysed by ring-1,2-phenylacetyl-CoA epoxidase subunit PaaA: paaA (WHN02_06535); ring-1,2-phenylacetyl-CoA epoxidase subunit PaaB: paaB (WHN02_06540); ring-1,2-phenylacetyl-CoA epoxidase subunit PaaC: paaC (WHN02_06545); ring-1,2-phenylacetyl-CoA epoxidase subunit PaaD: paaD (WHN02_06550).
* Phenylacetyl-CoA => Phenylacetic acid. Phenylacetyl-CoA + H2O <=> Phenylacetic acid + CoA (R09840, EC 3.1.2.-). Catalysed by acyl-CoA thioesterase: paaI (WHN02_18065).
* L-Phenylalanine => 2-Phenylacetamide. L-Phenylalanine + Oxygen <=> 2-Phenylacetamide + CO2 (R00698, EC 1.11.1.21). Catalysed by catalase-peroxidase: katG (WHN02_15810).

Name of this pathway: Phenylalanine metabolism - Micromonospora sp. SH-82
KEGG pathway micn00360
Class: Metabolism > Amino acid metabolism

Modules complete in this genome:
* Trans-cinnamate degradation, trans-cinnamate => acetyl-CoA (M00545)
